# Galactose metabolism - Pseudomonas aeruginosa NCGM 1900
KEGG pathway paeb00052
Organism: Pseudomonas aeruginosa NCGM 1900 (Prokaryotes > Bacteria > other Gammaproteobacteria > Pseudomonas)
Projected from a reference pathway through KEGG orthologs, so not all of it need apply to this organism.
Class: Metabolism > Carbohydrate metabolism

Reactions
  UDP-alpha-D-galactose <=> UDP-glucose. UDP-glucose <=> UDP-alpha-D-galactose (R00291, EC 5.1.3.2). Catalysed by UDP-glucose 4-epimerase: NCGM1900_0892.
  alpha-D-Glucose <=> alpha-D-Glucose 6-phosphate. ATP + alpha-D-Glucose <=> ADP + alpha-D-Glucose 6-phosphate (R01786, EC 2.7.1.2). Catalysed by glucokinase: glk (NCGM1900_3106).
  D-Glucose 1-phosphate <=> UDP-glucose. UTP + D-Glucose 1-phosphate <=> Diphosphate + UDP-glucose (R00289, EC 2.7.7.9). Catalysed by UTP--glucose-1-phosphate uridylyltransferase: galU (NCGM1900_4463).
  D-Glucose 1-phosphate <=> alpha-D-Glucose 6-phosphate (R00959, EC 5.4.2.2). Catalysed by phosphomannomutase / phosphoglucomutase: algC (NCGM1900_6165).
